One subsystem of UTI89 (PaulineGHG/aucomana), a genome-scale metabolic model of an organism or community that the file does not name: 3 reactions and 9 genes.

1. acetate kinase
   ATP + acetate ⇌ ADP + acetyl phosphate  (cytosol)
   Genes: (UTI89_C3550) or (UTI89_C2579) or (UTI89_C2052)

2. phosphate acetyltransferase
   phosphate + acetyl-CoA ⇌ acetyl phosphate + CoA  (cytosol)
   Genes: (UTI89_C2581) or (UTI89_C2787) or (UTI89_C2782)

3. pyruvate dehydrogenase
   pyruvate + CoA + NAD+ → acetyl-CoA + CO2 + NADH  (cytosol)
   Genes: (UTI89_C0127) or (UTI89_C0128) or (UTI89_C0874)

Subsystem: pyruvate fermentation to acetate II